A KEGG organism pathway
Organism: Cereibacter sphaeroides ATCC 17025 (Prokaryotes > Bacteria > Alphaproteobacteria > Cereibacter)
The steps and any description are KEGG's general ones. This genome's genes are matched to them by orthology.

Reactions
L-Methionine => S-Adenosyl-L-methionine. Orthophosphate + Diphosphate + S-Adenosyl-L-methionine <=> ATP + L-Methionine + H2O (R00177, EC 2.5.1.6). Catalysed by S-adenosylmethionine synthetase: Rsph17025_3877.
cis-beta-D-Glucosyl-2-hydroxycinnamate => cis-2-Hydroxycinnamate. cis-beta-D-Glucosyl-2-hydroxycinnamate + H2O <=> cis-2-Hydroxycinnamate + D-Glucose (R04998, EC 3.2.1.21). Catalysed by beta-glucosidase: Rsph17025_1146.
3-Dehydroshikimate => 3,5-Dehydroshikimate. 3-Dehydroshikimate + NADP+ <=> 3,5-Dehydroshikimate + NADPH + H+ (R12885, EC 1.1.1.25). Catalysed by shikimate dehydrogenase: Rsph17025_2671.

Name of this pathway: Biosynthesis of various plant secondary metabolites - Cereibacter sphaeroides ATCC 17025
KEGG pathway rsq00999
Class: Metabolism > Biosynthesis of other secondary metabolites
